AGORA2 Acinetobacter baumannii AB 515 8: Glycerophospholipid metabolism (part 2 of 2)
Organism: Acinetobacter baumannii AB 515 8
182 reactions and 24 genes.

96. isotetradecanoyl-phosphatidate cytidylyltransferase (DASYNI14), EC 2.7.7.41
   CTP + H+ + 1,2-diisotetradecanoyl-sn-glycerol 3-phosphate (12-methyl-tridecanoyl, iso-C14) → CDP-1,2-diisotetradecanoylglycerol (12-methyl-tridecanoyl, iso-C14) + Diphosphate  (cytosol)
   Genes: B761_RS0105285
   MetaNetX MNXR80503

97. isotetradecanoyl-CDPdiacylglycerolsn-glycerol-3-phosphate 3-phosphatidyltransferase (PGSAI14), EC 2.7.8.5
   CDP-1,2-diisotetradecanoylglycerol (12-methyl-tridecanoyl, iso-C14) + Glycerol 3-phosphate → CMP + H+ + Phosphatidylglycerophosphate (12-methyltridecanoyl, iso-C14)  (cytosol)
   Genes: B761_RS0119605
   MetaNetX MNXR28718

98. isotetradecanoyl-Phosphatidylglycerophosphate phosphohydrolase (PGPPI14), EC 3.1.3.27
   H2O + Phosphatidylglycerophosphate (12-methyltridecanoyl, iso-C14) → Phosphatidylglycerol (12-methyltridecanoyl, iso-C14) + phosphate  (cytosol)
   Genes: B761_RS0103410
   MetaNetX MNXR28724

99. isotetradecanoyl-CDPdiacylglycerol-serine O-phosphatidyltransferase (PSSAI14), EC 2.7.8.8
   CDP-1,2-diisotetradecanoylglycerol (12-methyl-tridecanoyl, iso-C14) + L-serine → CMP + H+ + Phosphatidylserine (12-methyl-tridecanoyl, iso-C14)  (cytosol)
   Genes: B761_RS0107405
   MetaNetX MNXR28685

100. isotetradecanoyl-phosphatidylserine decarboxylase (PSDI14), EC 4.1.1.65
   H+ + Phosphatidylserine (12-methyl-tridecanoyl, iso-C14) → CO2 + Phosphatidylethanolamine (12-methyl-tridecanoyl, iso-C14)  (cytosol)
   Genes: B761_RS0103470
   MetaNetX MNXR28691

101. isopentadecanoyl-glycerol-3-phosphate O-acyltransferase (G3PATI15), EC 2.3.1.15
   Glycerol 3-phosphate + H+ + fa3coa,Iso-C15:0 CoA Isopentadecanoyl-CoA → 1-isopentadecanoyl-sn-glycerol 3-phosphate (13-methyl-tetradecanoyl, iso-C15) + CoA  (cytosol)
   Genes: B761_RS0102040
   MetaNetX MNXR28665

102. isopentadecanoyl-1-acylglycerol-3-phosphate O-acyltransferase (ACOAAGPATI15), EC 2.3.1.51
   1-isopentadecanoyl-sn-glycerol 3-phosphate (13-methyl-tetradecanoyl, iso-C15) + fa3coa,Iso-C15:0 CoA Isopentadecanoyl-CoA → CoA + H+ + 1,2-diisopentadecanoyl-sn-glycerol 3-phosphate (13-methyl-tetradecanoyl, iso-C15)  (cytosol)
   Genes: B761_RS0118310 or B761_RS0104250
   MetaNetX MNXR28674

103. isopentadecanoyl-phosphatidate cytidylyltransferase (DASYNI15), EC 2.7.7.41
   CTP + H+ + 1,2-diisopentadecanoyl-sn-glycerol 3-phosphate (13-methyl-tetradecanoyl, iso-C15) → CDP-1,2-diisopentadecanoylglycerol (13-methyl-tetradecanoyl, iso-C15) + Diphosphate  (cytosol)
   Genes: B761_RS0105285
   MetaNetX MNXR80504

104. isopentadecanoyl-CDPdiacylglycerolsn-glycerol-3-phosphate 3-phosphatidyltransferase (PGSAI15), EC 2.7.8.5
   CDP-1,2-diisopentadecanoylglycerol (13-methyl-tetradecanoyl, iso-C15) + Glycerol 3-phosphate → CMP + H+ + Phosphatidylglycerophosphate (13-methyltetradecanoyl, iso-C15)  (cytosol)
   Genes: B761_RS0119605
   MetaNetX MNXR28719

105. isopentadecanoyl-Phosphatidylglycerophosphate phosphohydrolase (PGPPI15), EC 3.1.3.27
   H2O + Phosphatidylglycerophosphate (13-methyltetradecanoyl, iso-C15) → Phosphatidylglycerol (13-methyltetradecanoyl, iso-C15) + phosphate  (cytosol)
   Genes: B761_RS0103410
   MetaNetX MNXR28725

106. isopentadecanoyl-CDPdiacylglycerol-serine O-phosphatidyltransferase (PSSAI15), EC 2.7.8.8
   CDP-1,2-diisopentadecanoylglycerol (13-methyl-tetradecanoyl, iso-C15) + L-serine → CMP + H+ + Phosphatidylserine (13-methyl-tetradecanoyl, iso-C15)  (cytosol)
   Genes: B761_RS0107405
   MetaNetX MNXR28686

107. isopentadecanoyl-phosphatidylserine decarboxylase (PSDI15), EC 4.1.1.65
   H+ + Phosphatidylserine (13-methyl-tetradecanoyl, iso-C15) → CO2 + Phosphatidylethanolamine (13-methyl-tetradecanoyl, iso-C15)  (cytosol)
   Genes: B761_RS0103470
   MetaNetX MNXR28692

108. isohexadecanoyl-glycerol-3-phosphate O-acyltransferase (G3PATI16), EC 2.3.1.15
   Glycerol 3-phosphate + H+ + fa6coa,Iso-C16:0 CoA Isohexadecanoyl-CoA → 1-isohexadecanoyl-sn-glycerol 3-phosphate (14-methyl-pentadecanoyl, iso-C16) + CoA  (cytosol)
   Genes: B761_RS0102040
   MetaNetX MNXR28667

109. isohexadecanoyl-1-acylglycerol-3-phosphate O-acyltransferase (ACOAAGPATI16), EC 2.3.1.51
   1-isohexadecanoyl-sn-glycerol 3-phosphate (14-methyl-pentadecanoyl, iso-C16) + fa6coa,Iso-C16:0 CoA Isohexadecanoyl-CoA → CoA + H+ + 1,2-diisohexadecanoyl-sn-glycerol 3-phosphate (14-methyl-pentadecanoyl, iso-C16)  (cytosol)
   Genes: B761_RS0104250 or B761_RS0118310
   MetaNetX MNXR28676

110. isohexadecanoyl-phosphatidate cytidylyltransferase (DASYNI16), EC 2.7.7.41
   CTP + H+ + 1,2-diisohexadecanoyl-sn-glycerol 3-phosphate (14-methyl-pentadecanoyl, iso-C16) → CDP-1,2-diisohexadecanoylglycerol (14-methyl-pentadecanoyl, iso-C16) + Diphosphate  (cytosol)
   Genes: B761_RS0105285
   MetaNetX MNXR80506

111. isohexadecanoyl-CDPdiacylglycerolsn-glycerol-3-phosphate 3-phosphatidyltransferase (PGSAI16), EC 2.7.8.5
   CDP-1,2-diisohexadecanoylglycerol (14-methyl-pentadecanoyl, iso-C16) + Glycerol 3-phosphate → CMP + H+ + Phosphatidylglycerophosphate (14-methylpentadecanoyl, iso-C16)  (cytosol)
   Genes: B761_RS0119605
   MetaNetX MNXR28721

112. isohexadecanoyl-Phosphatidylglycerophosphate phosphohydrolase (PGPPI16), EC 3.1.3.27
   H2O + Phosphatidylglycerophosphate (14-methylpentadecanoyl, iso-C16) → Phosphatidylglycerol (14-methylpentadecanoyl, iso-C16) + phosphate  (cytosol)
   Genes: B761_RS0103410
   MetaNetX MNXR28727

113. isohexadecanoyl-CDPdiacylglycerol-serine O-phosphatidyltransferase (PSSAI16), EC 2.7.8.8
   CDP-1,2-diisohexadecanoylglycerol (14-methyl-pentadecanoyl, iso-C16) + L-serine → CMP + H+ + Phosphatidylserine (14-methyl-pentadecanoyl, iso-C16)  (cytosol)
   Genes: B761_RS0107405
   MetaNetX MNXR28688

114. isohexadecanoyl-phosphatidylserine decarboxylase (PSDI16), EC 4.1.1.65
   H+ + Phosphatidylserine (14-methyl-pentadecanoyl, iso-C16) → CO2 + Phosphatidylethanolamine (14-methyl-pentadecanoyl, iso-C16)  (cytosol)
   Genes: B761_RS0103470
   MetaNetX MNXR28694

115. isoheptadecanoyl-glycerol-3-phosphate O-acyltransferase (G3PATI17), EC 2.3.1.15
   Glycerol 3-phosphate + fa11coa, Iso-C17:0 CoA Isoheptadecanoyl-CoA → 1-isoheptadecanoyl-sn-glycerol 3-phosphate (15-methyl-hexadecanoyl, iso-C17) + CoA  (cytosol)
   Genes: B761_RS0102040
   MetaNetX MNXR28662

116. isoheptadecanoyl-1-acylglycerol-3-phosphate O-acyltransferase (ACOAAGPATI17), EC 2.3.1.51
   1-isoheptadecanoyl-sn-glycerol 3-phosphate (15-methyl-hexadecanoyl, iso-C17) + fa11coa, Iso-C17:0 CoA Isoheptadecanoyl-CoA → CoA + 1,2-diisoheptadecanoyl-sn-glycerol 3-phosphate (15-methyl-hexadecanoyl, iso-C17)  (cytosol)
   Genes: B761_RS0104250 or B761_RS0118310
   MetaNetX MNXR28672

117. isoheptadecanoyl-phosphatidate cytidylyltransferase (DASYNI17), EC 2.7.7.41
   CTP + H+ + 1,2-diisoheptadecanoyl-sn-glycerol 3-phosphate (15-methyl-hexadecanoyl, iso-C17) → CDP-1,2-diisoheptadecanoylglycerol (15-methyl-hexadecanoyl, iso-C17) + Diphosphate  (cytosol)
   Genes: B761_RS0105285
   MetaNetX MNXR80501

118. isoheptadecanoyl-CDPdiacylglycerolsn-glycerol-3-phosphate 3-phosphatidyltransferase (PGSAI17), EC 2.7.8.5
   CDP-1,2-diisoheptadecanoylglycerol (15-methyl-hexadecanoyl, iso-C17) + Glycerol 3-phosphate → CMP + H+ + Phosphatidylglycerophosphate (15-methyl-hexadecanoyl, iso-C17)  (cytosol)
   Genes: B761_RS0119605
   MetaNetX MNXR28716

119. isoheptadecanoyl-Phosphatidylglycerophosphate phosphohydrolase (PGPPI17), EC 3.1.3.27
   H2O + Phosphatidylglycerophosphate (15-methyl-hexadecanoyl, iso-C17) → Phosphatidylglycerol (15-methyl-hexadecanoyl, iso-C17) + phosphate  (cytosol)
   Genes: B761_RS0103410
   MetaNetX MNXR28722

120. isoheptadecanoyl-CDPdiacylglycerol-serine O-phosphatidyltransferase (PSSAI17), EC 2.7.8.8
   CDP-1,2-diisoheptadecanoylglycerol (15-methyl-hexadecanoyl, iso-C17) + L-serine → CMP + H+ + Phosphatidylserine (15-methyl-hexadecanoyl, iso-C17)  (cytosol)
   Genes: B761_RS0107405
   MetaNetX MNXR28683

121. isoheptadecanoyl-phosphatidylserine decarboxylase (PSDI17), EC 4.1.1.65
   H+ + Phosphatidylserine (15-methyl-hexadecanoyl, iso-C17) → CO2 + Phosphatidylethanolamine (15-methyl-hexadecanoyl, iso-C17)  (cytosol)
   Genes: B761_RS0103470
   MetaNetX MNXR28689

122. Glycerol-3-Phosphate Dehydrogenase (NAD) (G3PD1), EC 1.1.1.94
   Glycerol 3-phosphate + NAD+ ⇌ Dihydroxyacetone phosphate + H+ + NADH  (cytosol)
   Genes: B761_RS0112815
   MetaNetX MNXR2438

123. Alkaline Phosphatase (ALKP), EC 3.1.3.1
   Dihydroxyacetone phosphate + H2O → glycerone + phosphate  (cytosol)
   Genes: B761_RS0110375
   MetaNetX MNXR662

124. glycerol-3-phosphate dehydrogenase (NADP) (G3PD2), EC 1.1.1.94
   Glycerol 3-phosphate + NADP+ → Dihydroxyacetone phosphate + H+ + NADPH  (cytosol)
   Genes: B761_RS0112815
   Rhea 11099; KEGG R00844; MetaNetX MNXR99877

125. glycerol-3-phosphate dehydrogenase (ubiquinone-8) (G3PD5), EC 1.1.99.5
   Glycerol 3-phosphate + Ubiquinone-8 → Dihydroxyacetone phosphate + Ubiquinol-8  (cytosol)
   Genes: B761_RS0114800
   MetaNetX MNXR69074

126. glycerol-3-phosphate dehydrogenase (menaquinone-8) (G3PD6), EC 1.1.99.5
   Glycerol 3-phosphate + Menaquinone 8 → Dihydroxyacetone phosphate + Menaquinol 8  (cytosol)
   Genes: B761_RS0114800
   MetaNetX MNXR26706

127. glycerol-3-phosphate dehydrogenase (demethylmenaquinone-8) (G3PD7), EC 1.1.99.5
   2-Demethylmenaquinone 8 + Glycerol 3-phosphate → 2-Demethylmenaquinol 8 + Dihydroxyacetone phosphate  (cytosol)
   Genes: B761_RS0114800
   MetaNetX MNXR69075

128. glycerol 3 phosphate dehydrogenase FAD irreversible (G3PD8i)
   FAD + Glycerol 3-phosphate → Dihydroxyacetone phosphate + FADH2  (cytosol)
   Genes: B761_RS0114800

129. Phosphatidylserine syntase (n-C14:0) (PSSA140), EC 2.7.8.8
   CDP-1,2-ditetradecanoylglycerol + L-serine → CMP + H+ + phosphatidylserine (ditetradecanoyl, n-C14:0)  (cytosol)
   Genes: B761_RS0107405
   MetaNetX MNXR69813

130. Phosphatidylserine decarboxylase (n-C14:0) (PSD140), EC 4.1.1.65
   H+ + phosphatidylserine (ditetradecanoyl, n-C14:0) → CO2 + phosphatidylethanolamine (ditetradecanoyl, n-C14:0)  (cytosol)
   Genes: B761_RS0103470
   MetaNetX MNXR69802

131. 6-carboxyhexanoate-CoA ligase (CHCOAL), EC 6.2.1.14
   ATP + CoA + Pimelate → AMP + Pimeloyl-CoA + Diphosphate  (cytosol)
   MetaNetX MNXR1141

132. diacylglycerol kinase (n-C12:0) (DAGK120), EC 2.7.1.107
   1,2-Diacyl-sn-glycerol (didodecanoyl, n-C12:0) + ATP → ADP + H+ + 1,2-didodecanoyl-sn-glycerol 3-phosphate  (cytosol)
   Genes: B761_RS0118995
   MetaNetX MNXR94179

133. diacylglycerol kinase (n-C14:0) (DAGK140), EC 2.7.1.107
   1,2-Diacyl-sn-glycerol (ditetradecanoyl, n-C14:0) + ATP → ADP + H+ + 1,2-ditetradecanoyl-sn-glycerol 3-phosphate  (cytosol)
   Genes: B761_RS0118995
   MetaNetX MNXR94180

134. diacylglycerol kinase (n-C14:1) (DAGK141), EC 2.7.1.107
   1,2-Diacyl-sn-glycerol (ditetradec-7-enoyl, n-C14:1) + ATP → ADP + H+ + 1,2-ditetradec-7-enoyl-sn-glycerol 3-phosphate  (cytosol)
   Genes: B761_RS0118995
   MetaNetX MNXR94181

135. diacylglycerol kinase (n-C16:0) (DAGK160), EC 2.7.1.107
   1,2-Diacyl-sn-glycerol (dihexadecanoyl, n-C16:0) + ATP → ADP + H+ + 1,2-dihexadecanoyl-sn-glycerol 3-phosphate  (cytosol)
   Genes: B761_RS0118995
   MetaNetX MNXR82117

136. diacylglycerol kinase (n-C16:1) (DAGK161), EC 2.7.1.107
   1,2-Diacyl-sn-glycerol (dihexadec-9-enoyl, n-C16:1) + ATP → ADP + H+ + 1,2-dihexadec-9-enoyl-sn-glycerol 3-phosphate  (cytosol)
   Genes: B761_RS0118995
   MetaNetX MNXR94182

137. diacylglycerol kinase (n-C18:0) (DAGK180), EC 2.7.1.107
   1,2-Diacyl-sn-glycerol (dioctadecanoyl, n-C18:0) + ATP → ADP + H+ + 1,2-dioctadecanoyl-sn-glycerol 3-phosphate  (cytosol)
   Genes: B761_RS0118995
   MetaNetX MNXR94183

138. diacylglycerol kinase (n-C18:1) (DAGK181), EC 2.7.1.107
   1,2-Diacyl-sn-glycerol (dioctadec-11-enoyl, n-C18:1) + ATP → ADP + H+ + 1,2-dioctadec-11-enoyl-sn-glycerol 3-phosphate  (cytosol)
   Genes: B761_RS0118995
   MetaNetX MNXR94184

139. Glycerophosphodiester Phosphodiesterase (Glycerophosphocholine) (GPDDA1), EC 3.1.4.2, 3.1.4.46
   sn-Glycero-3-phosphocholine + H2O → Choline + Glycerol 3-phosphate + H+  (cytosol)
   Genes: B761_RS0117600 or B761_RS0119890 or B761_RS0118985
   Rhea 16064; KEGG R01030; MetaNetX MNXR100410

140. anteisoheptadecanoyl-Diacylglycerol kinase (IAHDGK), EC 2.7.1.107
   1,2-Dianteisoheptadecanoyl-sn-glycerol + ATP → ADP + H+ + 1,2-dianteisoheptadecanoyl-sn-glycerol 3-phosphate (14-methyl-hexadecanoyl, anteiso-C17)  (cytosol)
   Genes: B761_RS0118995
   MetaNetX MNXR28711

141. anteisopentadecanoyl-Diacylglycerol kinase (IAPDGK), EC 2.7.1.107
   1,2-Dianteisopentadecanoyl-sn-glycerol + ATP → ADP + H+ + 1,2-dianteisopentadecanoyl-sn-glycerol 3-phosphate (12-methyl-tetradecanoyl, anteiso-C15)  (cytosol)
   Genes: B761_RS0118995
   MetaNetX MNXR28714

142. isoheptadecanoyl-Diacylglycerol kinase (IHDGK), EC 2.7.1.107
   1,2-Diisoheptadecanoyl-sn-glycerol + ATP → ADP + H+ + 1,2-diisoheptadecanoyl-sn-glycerol 3-phosphate (15-methyl-hexadecanoyl, iso-C17)  (cytosol)
   Genes: B761_RS0118995
   MetaNetX MNXR28710

143. isohexadecanoyl-Diacylglycerol kinase (IHXDGK), EC 2.7.1.107
   1,2-Diisohexadecanoyl-sn-glycerol + ATP → ADP + H+ + 1,2-diisohexadecanoyl-sn-glycerol 3-phosphate (14-methyl-pentadecanoyl, iso-C16)  (cytosol)
   Genes: B761_RS0118995
   MetaNetX MNXR28715

144. isopentadecanoyl-Diacylglycerol kinase (IPDGK), EC 2.7.1.107
   1,2-Diisopentadecanoyl-sn-glycerol + ATP → ADP + H+ + 1,2-diisopentadecanoyl-sn-glycerol 3-phosphate (13-methyl-tetradecanoyl, iso-C15)  (cytosol)
   Genes: B761_RS0118995
   MetaNetX MNXR28713

145. isotetradecanoyl-Diacylglycerol kinase (ITDGK), EC 2.7.1.107
   1,2-Diisotetradecanoyl-sn-glycerol + ATP → ADP + H+ + 1,2-diisotetradecanoyl-sn-glycerol 3-phosphate (12-methyl-tridecanoyl, iso-C14)  (cytosol)
   Genes: B761_RS0118995
   MetaNetX MNXR28712

146. Lysophospholipase L1 (2-acylglycerophosphoethanolamine, n-C12:0) (LPLIPAL1E120), EC 3.1.1.5
   1-Acyl-sn-glycero-3-phosphoethanolamine (n-C12:0) + H2O → laurate + sn-Glycero-3-phosphoethanolamine + H+  (cytosol)
   Genes: B761_RS0102395 or B761_RS0115470 or B761_RS0108460 or B761_RS0112560
   MetaNetX MNXR94194

147. Glycerophosphodiester phosphodiesterase (Glycerophosphoethanolamine) (GPDDA2), EC 3.1.4.46
   sn-Glycero-3-phosphoethanolamine + H2O → Ethanolamine + Glycerol 3-phosphate + H+  (cytosol)
   Genes: B761_RS0119890 or B761_RS0118985 or B761_RS0117600
   MetaNetX MNXR2803

148. Lysophospholipase L1 (2-acylglycerophosphoethanolamine, n-C14:0) (LPLIPAL1E140), EC 3.1.1.5
   1-Acyl-sn-glycero-3-phosphoethanolamine (n-C14:0) + H2O → sn-Glycero-3-phosphoethanolamine + H+ + tetradecanoate (n-C14:0)  (cytosol)
   Genes: B761_RS0102395 or B761_RS0115470 or B761_RS0112560 or B761_RS0108460
   MetaNetX MNXR3277

149. Lysophospholipase L1 (2-acylglycerophosphoethanolamine, n-C14:1) (LPLIPAL1E141), EC 3.1.1.5
   1-Acyl-sn-glycero-3-phosphoethanolamine (n-C14:1) + H2O → sn-Glycero-3-phosphoethanolamine + H+ + tetradecenoate (n-C14:1)  (cytosol)
   Genes: B761_RS0112560 or B761_RS0108460 or B761_RS0115470 or B761_RS0102395
   MetaNetX MNXR94195

150. Lysophospholipase L1 (2-acylglycerophosphoethanolamine, n-C16:0) (LPLIPAL1E160), EC 3.1.1.5
   1-Acyl-sn-glycero-3-phosphoethanolamine (n-C16:0) + H2O → sn-Glycero-3-phosphoethanolamine + H+ + Hexadecanoate (n-C16:0)  (cytosol)
   Genes: B761_RS0102395 or B761_RS0115470 or B761_RS0108460 or B761_RS0112560
   MetaNetX MNXR3279

151. Lysophospholipase L1 (2-acylglycerophosphoethanolamine, n-C16:1) (LPLIPAL1E161), EC 3.1.1.5
   1-Acyl-sn-glycero-3-phosphoethanolamine (n-C16:1) + H2O → sn-Glycero-3-phosphoethanolamine + H+ + Hexadecenoate (n-C16:1)  (cytosol)
   Genes: B761_RS0112560 or B761_RS0108460 or B761_RS0115470 or B761_RS0102395
   MetaNetX MNXR94196

152. Lysophospholipase L1 (2-acylglycerophosphoethanolamine, n-C18:0) (LPLIPAL1E180), EC 3.1.1.5
   1-Acyl-sn-glycero-3-phosphoethanolamine (n-C18:0) + H2O → sn-Glycero-3-phosphoethanolamine + H+ + octadecanoate (n-C18:0)  (cytosol)
   Genes: B761_RS0112560 or B761_RS0108460 or B761_RS0115470 or B761_RS0102395
   MetaNetX MNXR80382

153. Lysophospholipase L1 (2-acylglycerophosphoethanolamine, n-C18:1) (LPLIPAL1E181), EC 3.1.1.5
   1-Acyl-sn-glycero-3-phosphoethanolamine (n-C18:1) + H2O → sn-Glycero-3-phosphoethanolamine + H+ + octadecenoate (n-C18:1)  (cytosol)
   Genes: B761_RS0102395 or B761_RS0115470 or B761_RS0112560 or B761_RS0108460
   MetaNetX MNXR80383

154. Lysophospholipase L1 (2-acylglycerophosphoglycerol, n-C12:0) (LPLIPAL1G120), EC 3.1.1.5
   1-Acyl-sn-glycero-3-phosphoglycerol (n-C12:0) + H2O → laurate + Glycerophosphoglycerol + H+  (cytosol)
   Genes: B761_RS0115470 or B761_RS0102395 or B761_RS0108460 or B761_RS0112560
   MetaNetX MNXR94197

155. Glycerophosphodiester phosphodiesterase (Glycerophosphoglycerol) (GPDDA4), EC 3.1.4.46
   Glycerophosphoglycerol + H2O → Glycerol 3-phosphate + Glycerol + H+  (cytosol)
   Genes: B761_RS0117600 or B761_RS0119890 or B761_RS0118985
   MetaNetX MNXR69183

156. Lysophospholipase L1 (2-acylglycerophosphoglycerol, n-C14:0) (LPLIPAL1G140), EC 3.1.1.5
   1-Acyl-sn-glycero-3-phosphoglycerol (n-C14:0) + H2O → Glycerophosphoglycerol + H+ + tetradecanoate (n-C14:0)  (cytosol)
   Genes: B761_RS0108460 or B761_RS0112560 or B761_RS0115470 or B761_RS0102395
   MetaNetX MNXR94198

157. Lysophospholipase L1 (2-acylglycerophosphoglycerol, n-C14:1) (LPLIPAL1G141), EC 3.1.1.5
   1-Acyl-sn-glycero-3-phosphoglycerol (n-C14:1) + H2O → Glycerophosphoglycerol + H+ + tetradecenoate (n-C14:1)  (cytosol)
   Genes: B761_RS0108460 or B761_RS0112560 or B761_RS0115470 or B761_RS0102395
   MetaNetX MNXR94199

158. Lysophospholipase L1 (2-acylglycerophosphoglycerol, n-C16:0) (LPLIPAL1G160), EC 3.1.1.5
   1-Acyl-sn-glycero-3-phosphoglycerol (n-C16:0) + H2O → Glycerophosphoglycerol + H+ + Hexadecanoate (n-C16:0)  (cytosol)
   Genes: B761_RS0108460 or B761_RS0112560 or B761_RS0102395 or B761_RS0115470
   MetaNetX MNXR94200

159. Lysophospholipase L1 (2-acylglycerophosphoglycerol, n-C16:1) (LPLIPAL1G161), EC 3.1.1.5
   1-Acyl-sn-glycero-3-phosphoglycerol (n-C16:1) + H2O → Glycerophosphoglycerol + H+ + Hexadecenoate (n-C16:1)  (cytosol)
   Genes: B761_RS0108460 or B761_RS0112560 or B761_RS0102395 or B761_RS0115470
   MetaNetX MNXR94201

160. Lysophospholipase L1 (2-acylglycerophosphoglycerol, n-C18:0) (LPLIPAL1G180), EC 3.1.1.5
   1-Acyl-sn-glycero-3-phosphoglycerol (n-C18:0) + H2O → Glycerophosphoglycerol + H+ + octadecanoate (n-C18:0)  (cytosol)
   Genes: B761_RS0112560 or B761_RS0108460 or B761_RS0115470 or B761_RS0102395
   MetaNetX MNXR94202

161. Lysophospholipase L1 (2-acylglycerophosphoglycerol, n-C18:1) (LPLIPAL1G181), EC 3.1.1.5
   1-Acyl-sn-glycero-3-phosphoglycerol (n-C18:1) + H2O → Glycerophosphoglycerol + H+ + octadecenoate (n-C18:1)  (cytosol)
   Genes: B761_RS0102395 or B761_RS0115470 or B761_RS0112560 or B761_RS0108460
   MetaNetX MNXR69346

162. Lysophospholipase L2 (2-acylglycerophosphotidate, n-C12:0) (LPLIPAL2A120), EC 3.1.1.5
   2-dodecanoyl-sn-glycerol 3-phosphate + H2O → laurate + Glycerol 3-phosphate + 2 H+  (cytosol)
   Genes: B761_RS0108460 or B761_RS0112560 or B761_RS0102395 or B761_RS0115470
   MetaNetX MNXR69347

163. Lysophospholipase L2 (2-acylglycerophosphotidate, n-C14:0) (LPLIPAL2A140), EC 3.1.1.5
   2-tetradecanoyl-sn-glycerol 3-phosphate + H2O → Glycerol 3-phosphate + 2 H+ + tetradecanoate (n-C14:0)  (cytosol)
   Genes: B761_RS0102395 or B761_RS0115470 or B761_RS0108460 or B761_RS0112560
   MetaNetX MNXR69348

164. Lysophospholipase L2 (2-acylglycerophosphotidate, n-C14:1) (LPLIPAL2A141), EC 3.1.1.5
   2-tetradec-7-enoyl-sn-glycerol 3-phosphate + H2O → Glycerol 3-phosphate + 2 H+ + tetradecenoate (n-C14:1)  (cytosol)
   Genes: B761_RS0102395 or B761_RS0115470 or B761_RS0112560 or B761_RS0108460
   MetaNetX MNXR69349

165. Lysophospholipase L2 (2-acylglycerophosphotidate, n-C16:0) (LPLIPAL2A160), EC 3.1.1.5
   2-hexadecanoyl-sn-glycerol 3-phosphate + H2O → Glycerol 3-phosphate + 2 H+ + Hexadecanoate (n-C16:0)  (cytosol)
   Genes: B761_RS0115470 or B761_RS0102395 or B761_RS0108460 or B761_RS0112560
   MetaNetX MNXR83224

166. Lysophospholipase L2 (2-acylglycerophosphotidate, n-C16:1) (LPLIPAL2A161), EC 3.1.1.5
   2-hexadec-9-enoyl-sn-glycerol 3-phosphate + H2O → Glycerol 3-phosphate + 2 H+ + Hexadecenoate (n-C16:1)  (cytosol)
   Genes: B761_RS0115470 or B761_RS0102395 or B761_RS0108460 or B761_RS0112560
   MetaNetX MNXR80385

167. Lysophospholipase L2 (2-acylglycerophosphotidate, n-C18:0) (LPLIPAL2A180), EC 3.1.1.5
   2-octadecanoyl-sn-glycerol 3-phosphate + H2O → Glycerol 3-phosphate + 2 H+ + octadecanoate (n-C18:0)  (cytosol)
   Genes: B761_RS0112560 or B761_RS0108460 or B761_RS0115470 or B761_RS0102395
   MetaNetX MNXR83225

168. Lysophospholipase L2 (2-acylglycerophosphotidate, n-C18:1) (LPLIPAL2A181), EC 3.1.1.5
   2-octadec-11-enoyl-sn-glycerol 3-phosphate + H2O → Glycerol 3-phosphate + 2 H+ + octadecenoate (n-C18:1)  (cytosol)
   Genes: B761_RS0108460 or B761_RS0112560 or B761_RS0102395 or B761_RS0115470
   MetaNetX MNXR69352

169. Lysophospholipase L2 (2-acylglycerophosphoethanolamine, n-C12:0) (LPLIPAL2E120), EC 3.1.1.5
   2-Acyl-sn-glycero-3-phosphoethanolamine (n-C12:0) + H2O → laurate + sn-Glycero-3-phosphoethanolamine + H+  (cytosol)
   Genes: B761_RS0115470 or B761_RS0102395 or B761_RS0112560 or B761_RS0108460
   MetaNetX MNXR94217

170. Lysophospholipase L2 (2-acylglycerophosphoethanolamine, n-C14:0) (LPLIPAL2E140), EC 3.1.1.5
   2-Acyl-sn-glycero-3-phosphoethanolamine (n-C14:0) + H2O → sn-Glycero-3-phosphoethanolamine + H+ + tetradecanoate (n-C14:0)  (cytosol)
   Genes: B761_RS0108460 or B761_RS0112560 or B761_RS0102395 or B761_RS0115470
   MetaNetX MNXR3312

171. Lysophospholipase L2 (2-acylglycerophosphoethanolamine, n-C14:1) (LPLIPAL2E141), EC 3.1.1.5
   2-Acyl-sn-glycero-3-phosphoethanolamine (n-C14:1) + H2O → sn-Glycero-3-phosphoethanolamine + H+ + tetradecenoate (n-C14:1)  (cytosol)
   Genes: B761_RS0115470 or B761_RS0102395 or B761_RS0112560 or B761_RS0108460
   MetaNetX MNXR94218

172. Lysophospholipase L2 (2-acylglycerophosphoethanolamine, n-C16:0) (LPLIPAL2E160), EC 3.1.1.5
   2-Acyl-sn-glycero-3-phosphoethanolamine (n-C16:0) + H2O → sn-Glycero-3-phosphoethanolamine + H+ + Hexadecanoate (n-C16:0)  (cytosol)
   Genes: B761_RS0108460 or B761_RS0112560 or B761_RS0115470 or B761_RS0102395
   MetaNetX MNXR69370

173. Lysophospholipase L2 (2-acylglycerophosphoethanolamine, n-C16:1) (LPLIPAL2E161), EC 3.1.1.5
   2-Acyl-sn-glycero-3-phosphoethanolamine (n-C16:1) + H2O → sn-Glycero-3-phosphoethanolamine + H+ + Hexadecenoate (n-C16:1)  (cytosol)
   Genes: B761_RS0102395 or B761_RS0115470 or B761_RS0108460 or B761_RS0112560
   MetaNetX MNXR94219

174. Lysophospholipase L2 (2-acylglycerophosphoethanolamine, n-C18:0) (LPLIPAL2E180), EC 3.1.1.5
   2-Acyl-sn-glycero-3-phosphoethanolamine (n-C18:0) + H2O → sn-Glycero-3-phosphoethanolamine + H+ + octadecanoate (n-C18:0)  (cytosol)
   Genes: B761_RS0108460 or B761_RS0112560 or B761_RS0102395 or B761_RS0115470
   MetaNetX MNXR69371

175. Lysophospholipase L2 (2-acylglycerophosphoethanolamine, n-C18:1) (LPLIPAL2E181), EC 3.1.1.5
   2-Acyl-sn-glycero-3-phosphoethanolamine (n-C18:1) + H2O → sn-Glycero-3-phosphoethanolamine + H+ + octadecenoate (n-C18:1)  (cytosol)
   Genes: B761_RS0112560 or B761_RS0108460 or B761_RS0102395 or B761_RS0115470
   MetaNetX MNXR94220

176. Lysophospholipase L2 (2-acylglycerophosphoglycerol, n-C12:0) (LPLIPAL2G120), EC 3.1.1.5
   2-Acyl-sn-glycero-3-phosphoglycerol (n-C12:0) + H2O → laurate + Glycerophosphoglycerol + H+  (cytosol)
   Genes: B761_RS0112560 or B761_RS0108460 or B761_RS0115470 or B761_RS0102395
   MetaNetX MNXR94221

177. Lysophospholipase L2 (2-acylglycerophosphoglycerol, n-C14:0) (LPLIPAL2G140), EC 3.1.1.5
   2-Acyl-sn-glycero-3-phosphoglycerol (n-C14:0) + H2O → Glycerophosphoglycerol + H+ + tetradecanoate (n-C14:0)  (cytosol)
   Genes: B761_RS0108460 or B761_RS0112560 or B761_RS0102395 or B761_RS0115470
   MetaNetX MNXR94222

178. Lysophospholipase L2 (2-acylglycerophosphoglycerol, n-C14:1) (LPLIPAL2G141), EC 3.1.1.5
   2-Acyl-sn-glycero-3-phosphoglycerol (n-C14:1) + H2O → Glycerophosphoglycerol + H+ + tetradecenoate (n-C14:1)  (cytosol)
   Genes: B761_RS0108460 or B761_RS0112560 or B761_RS0102395 or B761_RS0115470
   MetaNetX MNXR94223

179. Lysophospholipase L2 (2-acylglycerophosphoglycerol, n-C16:0) (LPLIPAL2G160), EC 3.1.1.5
   2-Acyl-sn-glycero-3-phosphoglycerol (n-C16:0) + H2O → Glycerophosphoglycerol + H+ + Hexadecanoate (n-C16:0)  (cytosol)
   Genes: B761_RS0115470 or B761_RS0102395 or B761_RS0108460 or B761_RS0112560
   MetaNetX MNXR94224

180. Lysophospholipase L2 (2-acylglycerophosphoglycerol, n-C16:1) (LPLIPAL2G161), EC 3.1.1.5
   2-Acyl-sn-glycero-3-phosphoglycerol (n-C16:1) + H2O → Glycerophosphoglycerol + H+ + Hexadecenoate (n-C16:1)  (cytosol)
   Genes: B761_RS0112560 or B761_RS0108460 or B761_RS0102395 or B761_RS0115470
   MetaNetX MNXR94225

181. Lysophospholipase L2 (2-acylglycerophosphoglycerol, n-C18:0) (LPLIPAL2G180), EC 3.1.1.5
   2-Acyl-sn-glycero-3-phosphoglycerol (n-C18:0) + H2O → Glycerophosphoglycerol + H+ + octadecanoate (n-C18:0)  (cytosol)
   Genes: B761_RS0112560 or B761_RS0108460 or B761_RS0115470 or B761_RS0102395
   MetaNetX MNXR94226

182. Lysophospholipase L2 (2-acylglycerophosphoglycerol, n-C18:1) (LPLIPAL2G181), EC 3.1.1.5
   2-Acyl-sn-glycero-3-phosphoglycerol (n-C18:1) + H2O → Glycerophosphoglycerol + H+ + octadecenoate (n-C18:1)  (cytosol)
   Genes: B761_RS0115470 or B761_RS0102395 or B761_RS0112560 or B761_RS0108460
   MetaNetX MNXR94227